naringenin biosynthesis (engineered) in Hyphomicrobium nitrativorans
Subsystem of Hyphomicrobium-nitrativorans (paromita98/RECONSTRUCTION-OF-GENOME-SCALE-METABOLIC-MODEL), a genome-scale metabolic model of Hyphomicrobium nitrativorans. It holds 6 reactions.

- ATP + CoA + 4-Coumarate → H+ + AMP + PPi + 4-Coumaroyl-CoA in the cytosol. 4-Coumarate:CoA ligase (AMP-forming) (EC 6.2.1.12), no gene assigned.
- ATP + CoA + Caffeate → H+ + AMP + PPi + Caffeoyl-CoA in the cytosol. Caffeate:CoA ligase (AMP-forming) (EC 6.2.1.12), no gene assigned.
- ATP + CoA + Ferulate → H+ + AMP + PPi + Feruloyl-CoA in the cytosol. Ferulate:CoA ligase (AMP-forming) (EC 6.2.1.34), no gene assigned.
- ATP + CoA + Sinapate → H+ + AMP + PPi + Sinapoyl-CoA in the cytosol. Sinapate:CoA ligase (AMP-forming) (EC 6.2.1.12), no gene assigned.
- ATP + CoA + (E)-Cinnamate → H+ + AMP + PPi + Cinnamoyl-CoA in the cytosol. trans-Cinnamate:CoA ligase (AMP-forming) (EC 6.2.1.12), no gene assigned.
- ATP + CoA + 5-Hydroxyferulate → AMP + PPi + 5-Hydroxyferuloyl-CoA in the cytosol. 4-coumarate:CoA ligase (AMP-forming) (EC 6.2.1.12), no gene assigned.